One subsystem of KBase model GCF_000021985.1, a genome-scale metabolic model of Thioalkalivibrio sulfidiphilus HL-EbGr7: 3 reactions and 2 genes.
The model file names no subsystems; reactions are grouped by the subsystem or pathway that their identifiers have in BiGG, VMH, KEGG or MetaCyc, so a group may be only a fragment of its pathway.

- L-Alanine <=> D-Alanine in the cytosol. alanine racemase (EC 5.1.1.1), encoded by TGR7_RS04600.
- 2-Oxoglutarate + D-Alanine <=> Pyruvate + D-Glutamate in the cytosol. D-Alanine:2-oxoglutarate aminotransferase (EC 2.6.1.21), encoded by TGR7_RS13590.
- ATP + 2 D-Alanine => ADP + Phosphate + H+ + Ala-Ala in the cytosol. D-AlanineD-Alanine ligase (ADP-forming) (EC 6.3.2.4), no gene assigned.

Genes: TGR7_RS13590, TGR7_RS04600

Subsystem: D-Alanine metabolism